# De Novo Triacylglycerol Biosynthesis TG(20:3(5Z,8Z,11Z)/22:6(4Z,7Z,10Z,13Z,16Z,19Z)/24:1(15Z)) (SMP0091966, PW092987)

Organism: Rattus norvegicus
Category: Metabolite Pathway / Metabolic
Propagated by homology from SMP0023386

## Summary
A triglyceride (TG, triacylglycerol, TAG, or triacylglyceride) is an ester derived from glycerol and three fatty acids. Triglycerides are the main constituents of body fat in humans and other animals, as well as vegetable fat. They are also present in the blood to enable the bidirectional transference of adipose fat and blood glucose from the liver, and are a major component of human skin oils (Wikipedia). De novo biosynthesis of triglycerides is also known as the phosphatidic acid pathway, and it is mainly associated with the liver and adipose tissue. All membrane-localized enzymes are coloured dark green in the image. First, dihydroxyacetone phosphate (or glycerone phosphate) from glycolysis is used by the cytosolic enzyme glycerol-3-phosphate dehydrogenase [NAD(+)] to synthesize sn-glycerol 3-phosphate. Second, the mitochondrial outer membrane enzyme glycerol-3-phosphate acyltransferase esterifies an acyl-group to the sn-1 position of sn-glycerol 3-phosphate to form 1-acyl-sn-glycerol 3-phosphate (lysophosphatidic acid or LPA). The next three steps are localized to the endoplasmic reticulum membrane. The enzyme 1-acyl-sn-glycerol-3-phosphate acyltransferase converts LPA into phosphatidic acid (1,2-diacyl-sn-glycerol 3-phosphate) by esterifying an acyl-group to the sn-2 position of the glycerol backbone. Next, magnesium-dependent phosphatidate phosphatase catalyzes the conversion of phosphatidic acid into diacylglycerol. Last, the enzyme diacylglycerol O-acyltransferase synthesizes triacylglycerol from diacylglycerol and a fatty acyl-CoA.

## Proteins
Glycerol-3-phosphate dehydrogenase [NAD(+)] (Gpd1l, D3ZAP9); Glycerol-3-phosphate acyltransferase 2, mitochondrial (Gpat2, D3ZI76); 1-acylglycerol-3-phosphate O-acyltransferase 1; Lipin 2; Diacylglycerol O-acyltransferase 1 (Dgat1, Q9ERM3)

## Metabolites
Coenzyme A; DG(20:3(5Z,8Z,11Z)/22:6(4Z,7Z,10Z,13Z,16Z,19Z)/0:0); Dihydroxyacetone phosphate; Docosahexaenoyl-CoA; Glycerol 3-phosphate; Hydrogen Ion; LPA(20:3(5Z,8Z,11Z)/0:0); Meadoyl-CoA; NAD; NADH; Nervonoyl-CoA; PA(20:3(5Z,8Z,11Z)/22:6(4Z,7Z,10Z,13Z,16Z,19Z)); Phosphate; TG(20:3(5Z,8Z,11Z)/22:6(4Z,7Z,10Z,13Z,16Z,19Z)/24:1(15Z)); Water

## Reactions and transport
1. NADH + Dihydroxyacetone phosphate + Hydrogen Ion => NAD + Glycerol 3-phosphate; catalyst: Glycerol-3-phosphate dehydrogenase [NAD(+)], cytoplasmic (Gpd1l)
2. Meadoyl-CoA + Glycerol 3-phosphate => Coenzyme A + LPA(20:3(5Z,8Z,11Z)/0:0); catalyst: Glycerol-3-phosphate acyltransferase 2, mitochondrial (Gpat2)
3. Transport: LPA(20:3(5Z,8Z,11Z)/0:0) [Mitochondrial Outer Membrane] => LPA(20:3(5Z,8Z,11Z)/0:0) [Endoplasmic Reticulum Membrane]
4. Docosahexaenoyl-CoA + LPA(20:3(5Z,8Z,11Z)/0:0) => Coenzyme A + PA(20:3(5Z,8Z,11Z)/22:6(4Z,7Z,10Z,13Z,16Z,19Z)); catalyst: 1-acylglycerol-3-phosphate O-acyltransferase 1
5. PA(20:3(5Z,8Z,11Z)/22:6(4Z,7Z,10Z,13Z,16Z,19Z)) + Water => DG(20:3(5Z,8Z,11Z)/22:6(4Z,7Z,10Z,13Z,16Z,19Z)/0:0) + Phosphate; catalyst: Lipin 2
6. DG(20:3(5Z,8Z,11Z)/22:6(4Z,7Z,10Z,13Z,16Z,19Z)/0:0) + Nervonoyl-CoA => Coenzyme A + TG(20:3(5Z,8Z,11Z)/22:6(4Z,7Z,10Z,13Z,16Z,19Z)/24:1(15Z)); catalyst: Diacylglycerol O-acyltransferase (Dgat1)

## Linked pathways
Glycolysis via Dihydroxyacetone phosphate

## References
PMID 15057822, PMID 22673903